Reactions with no subsystem in Escherichia coli 3 3884
Subsystem of AGORA2 Escherichia coli 3 3884, a genome-scale metabolic model of Escherichia coli 3 3884, version 2.01. It holds 41 reactions and 20 genes.

1. ATP synthase (four protons for one ATP), periplasmatic
   ADP [cytosol] + 4 H+ [periplasm] + phosphate [cytosol] => ATP [cytosol] + H2O [cytosol] + 3 H+ [cytosol]

2. cytochrome oxidase bd (ubiquinol-8: 2 protons), periplasmatic
   2 H+ [cytosol] + 0.5 O2 [cytosol] + Ubiquinol-8 [cytosol] => H2O [cytosol] + 2 H+ [periplasm] + Ubiquinone-8 [cytosol]

3. formate dehydrogenase (quinone-8: 2 protons), periplasmatic
   Formate [cytosol] + 3 H+ [cytosol] + Ubiquinone-8 [cytosol] => CO2 [cytosol] + 2 H+ [periplasm] + Ubiquinol-8 [cytosol]

4. FMNH2-dependent monooxygenase, EC 1.14.14.5
   Reduced FMN + Isethionic acid + O2 => FMN + glycolaldehyde + H2O + H+ + Sulfite  (cytosol)
   Genes: EC33884_RS08395 or WP_000055996.1

5. FMNH2-dependent monooxygenase (methanesulfonate), EC 1.14.14.34, 1.14.14.5, 1.14.14.
   Reduced FMN + methanesulfonate + O2 => formaldehyde + FMN + H2O + H+ + Sulfite  (cytosol)
   Genes: EC33884_RS08395 or WP_000055996.1

6. FMNH2-dependent monooxygenase (ethanesulfonate)
   ethanesulfonate + Reduced FMN + O2 => Acetaldehyde + FMN + H2O + H+ + Sulfite  (cytosol)
   Genes: EC33884_RS08395 or WP_000055996.1

7. FMNH2-dependent monooxygenase (butanesulfonate), EC 1.14.14.5
   butanesulfonate + Reduced FMN + O2 => Butanal + FMN + H2O + H+ + Sulfite  (cytosol)
   Genes: WP_000055996.1 or EC33884_RS08395

8. FMN-dependent monooxygenase (hexanesulfonate)
   Reduced FMN + hexanesulfonate + O2 => FMN + H2O + H+ + hexanal + Sulfite  (cytosol)
   Genes: WP_000055996.1 or EC33884_RS08395

9. FMNH2-dependent monooxygenase (sulfoacetate)
   Reduced FMN + O2 + sulfoacetate => FMN + glyoxylate + H2O + H+ + Sulfite  (cytosol)
   Genes: EC33884_RS08395 or WP_000055996.1

10. Fe2 NAD oxidoreductase
   2 Fe2+ + H+ + NAD+ <=> 2 Fe3+ + NADH  (cytosol)
   Genes: EC33884_RS09030

11. bio1
   0.0079397 10-Formyltetrahydrofolate + 0.0079397 2-Demethylmenaquinone 8 + 0.0079397 5-Methyltetrahydrofolate + 0.0079397 acyl carrier protein + 0.0018061 Peptidoglycan polymer (n subunits) + 0.0079397 Adenosylcobalamin + 0.26756 L-alanine + 0.0079397 S-Adenosyl-L-methionine + 0.1934 L-arginine + 0.14833 L-asparagine + 0.14833 L-aspartate + 41.2914 ATP + 0.0079397 calcium(2+) + 0.0079397 Chloride + 0.0085871 cardiolipin (tetraoctadecanoyl, n-C18:0) + 0.0085871 cardiolipin (14-methyl-hexadecanoyl, anteiso-C17) + 0.0085871 cardiolipin (15-methyl-hexadecanoyl, iso-C17) + 0.0079397 CoA + 0.0079397 Co2+ + 0.025039 core oligosaccharide lipid A + 0.026124 CTP + 0.0079397 Cu2+ + 0.056954 L-cysteine + 0.013222 dATP + 0.013652 dCTP + 0.013652 dGTP + DNA replication + 0.013222 dTTP + 0.0079397 FAD + 0.0079397 Fe2+ + 0.0079397 Fe3+ + 0.261 L-glutamine + 0.261 L-glutamate + 0.40933 Glycine + 0.0079397 Reduced glutathione + 0.042403 GTP + 41.257 H+ + 0.081948 L-histidine + 0.27043 L-isoleucine + 0.0079397 potassium + 0.02504 KDO(2)-lipid IV(A) with laurate + 0.34746 L-leucine + 0.3237 L-lysine + 0.1135 L-methionine + 0.0079397 magnesium + 0.0079397 Mn2+ + 0.0079397 Menaquinone 8 + 0.0079397 NAD+ + 0.0079397 NADP+ + 0.0085871 phosphatidylethanolamine (dioctadecanoyl, n-C18:0) + 0.0085871 Phosphatidylethanolamine (14-methyl-hexadecanoyl, anteiso-C17) + 0.0085871 Phosphatidylethanolamine (15-methyl-hexadecanoyl, iso-C17) + 0.0085871 Phosphatidylglycerol (dioctadecanoyl, n-C18:0) + 0.0085871 Phosphatidylglycerol (14-methyl-hexadecanoyl, anteiso-C17) + 0.0085871 Phosphatidylglycerol (15-methyl-hexadecanoyl, iso-C17) + 0.17619 L-phenylalanine + 0.0079397 Protoheme + 0.16103 L-proline + Protein biosynthesis + 0.0079397 Putrescine + 0.0079397 Pyridoxal 5-phosphate + 0.0079397 Ubiquinone-8 + 0.0079397 Riboflavin + RNA transcription + 0.21675 L-serine + 0.0079397 Siroheme + 0.0079397 sulfate + 0.0079397 Spermidine + 0.0079397 5,6,7,8-Tetrahydrofolate + 0.0079397 Thiamine diphosphate + 0.18684 L-threonine + 0.054496 L-tryptophan + 0.11104 L-tyrosine + 0.0018061 Undecaprenyl diphosphate + 0.028225 UTP + 0.30772 L-valine + 0.0079397 Zinc => 0.0072242 Peptidoglycan polymer (n-1 subunits) + 41.257 ADP + 0.0079397 apoprotein + Produced biomass + 0.0079397 Cobinamide + 0.0079397 5,6-Dimethylbenzimidazole + 45.354 H2O + 41.2491 phosphate + 0.18489 Diphosphate  (cytosol)

12. flavin reductase (NAD), EC 1.5.1.36, 1.5.1.41
   H+ + NADH + Riboflavin => NAD+ + Reduced riboflavin  (cytosol)
   Genes: EC33884_RS10725

13. frdo, EC 1.18.1.2
   Reduced ferredoxin + NADP+ => Oxidized ferredoxin + H+ + NADPH  (cytosol)
   Genes: WP_001287034.1 or WP_000796320.1 or EC33884_RS24985

14. hydrogen:ferredoxin oxidoreductase, EC 1.12.7.2
   Reduced ferredoxin => Oxidized ferredoxin + Hydrogen  (cytosol)

15. hydrogenase (ubiquinone-8: 2 protons), periplasmatic
   Hydrogen [cytosol] + 2 H+ [cytosol] + Ubiquinone-8 [cytosol] => 2 H+ [periplasm] + Ubiquinol-8 [cytosol]

16. Hydrogenase (menaquinone8: 2 protons), periplasmatic
   Hydrogen [cytosol] + 2 H+ [cytosol] + Menaquinone 8 [cytosol] => 2 H+ [periplasm] + Menaquinol 8 [cytosol]

17. Cytochrome oxidase, proton pump (Menaquinol), periplasmatic
   4 H+ [cytosol] + Menaquinol 8 [cytosol] + 0.5 O2 [cytosol] => H2O [cytosol] + 4 H+ [periplasm] + Menaquinone 8 [cytosol]

18. NADH dehydrogenase (menaquinone-8 & 0 protons), EC 1.6.5.3
   H+ + Menaquinone 8 + NADH => Menaquinol 8 + NAD+  (cytosol)
   Genes: WP_000211045.1 or EC33884_RS07110

19. cytochrome oxidase bd (menaquinol-8: 2 protons), periplasmatic
   2 H+ [cytosol] + Menaquinol 8 [cytosol] + 0.5 O2 [cytosol] => H2O [cytosol] + 2 H+ [periplasm] + Menaquinone 8 [cytosol]

20. Dimethyl sulfoxide reductase (Menaquinol 8), EC 1.8.5.3
   Dimethyl sulfoxide + Menaquinol 8 => Dimethyl sulfide + H2O + Menaquinone 8  (cytosol)
   Genes: EC33884_RS08595 and (EC33884_RS08600 or EC33884_RS01930) and EC33884_RS08605

21. Dimethyl sulfoxide reductase (Menaquinol), periplasmatic
   Dimethyl sulfoxide [periplasm] + Menaquinol 8 [cytosol] => Dimethyl sulfide [periplasm] + H2O [periplasm] + Menaquinone 8 [cytosol]

22. Ammonia-forming cytochrome c nitrite reductase, periplasmic (Menaquinol), periplasmatic
   2 H+ [periplasm] + 3 Menaquinol 8 [cytosol] + Nitrite [periplasm] => 2 H2O [periplasm] + 3 Menaquinone 8 [cytosol] + Ammonium [periplasm]

23. Nitrate reductase (Menaquinol-8), periplasmatic
   2 H+ [cytosol] + Menaquinol 8 [cytosol] + Nitrate [cytosol] => H2O [cytosol] + 2 H+ [periplasm] + Menaquinone 8 [cytosol] + Nitrite [cytosol]

24. nitrite Reductase (NADH), EC 1.7.1.15
   5 H+ + 3 NADH + Nitrite => 2 H2O + 3 NAD+ + Ammonium  (cytosol)
   Genes: 869689.4.2934_51.peg

25. Nitrite reductase (NADP), EC 1.7.1.4
   5 H+ + 3 NADPH + Nitrite => 2 H2O + 3 NADP+ + Ammonium  (cytosol)
   Genes: 869689.4.2934_51.peg

26. Cytochrome c nitrite reductase, EC 1.7.2.2
   6 Ferricytochrome c + 2 H2O + Ammonium <=> 6 Ferrocytochrome C + 8 H+ + Nitrite  (cytosol)
   Genes: EC33884_RS24165

27. Respiratory nitrate reductase, periplasmic (Menaquinol), periplasmatic
   Menaquinol 8 [cytosol] + Nitrate [periplasm] => H2O [periplasm] + Menaquinone 8 [cytosol] + Nitrite [periplasm]

28. Ammonia-forming cytochrome c nitrite reductase, periplasmic (Ubiquinol), periplasmatic
   2 H+ [periplasm] + Nitrite [periplasm] + 3 Ubiquinol-8 [cytosol] => 2 H2O [periplasm] + Ammonium [periplasm] + 3 Ubiquinone-8 [cytosol]

29. Trimethylamine N-oxide reductase (menaquinol 8), EC 1.6.6.9
   H+ + Menaquinol 8 + Trimethylamine N-oxide => H2O + Menaquinone 8 + trimethylamine  (cytosol)
   Genes: (EC33884_RS01930 or EC33884_RS08600) and EC33884_RS08595 and EC33884_RS08605

30. Trimethylamine N-oxide reductase menaquinol 8 (extracellular) irreversible, periplasmatic
   H+ [periplasm] + Menaquinol 8 [cytosol] + Trimethylamine N-oxide [periplasm] => H2O [periplasm] + Menaquinone 8 [cytosol] + trimethylamine [periplasm]

31. Trimethylamine N-oxide reductase demethylmenaquinol 8 (extracellular), periplasmatic
   2-Demethylmenaquinol 8 [cytosol] + H+ [periplasm] + Trimethylamine N-oxide [periplasm] <=> 2-Demethylmenaquinone 8 [cytosol] + H2O [periplasm] + trimethylamine [periplasm]

32. Hydrogenase (Demethylmenaquinone-8: 2 protons), EC 1.12.99.6
   2-Demethylmenaquinone 8 + Hydrogen => 2-Demethylmenaquinol 8  (cytosol)
   Genes: (EC33884_RS07820 or EC33884_RS13065) and (EC33884_RS07815 or EC33884_RS13050)

33. Dimethyl sulfoxide reductase (Demethylmenaquinol 8), EC 1.8.5.3
   2-Demethylmenaquinol 8 + Dimethyl sulfoxide => 2-Demethylmenaquinone 8 + Dimethyl sulfide + H2O  (cytosol)
   Genes: EC33884_RS08605 and (EC33884_RS08600 or EC33884_RS01930) and EC33884_RS08595

34. NADH dehydrogenase (demethylmenaquinone-8 & 0 protons), EC 1.6.5.3
   2-Demethylmenaquinone 8 + H+ + NADH => 2-Demethylmenaquinol 8 + NAD+  (cytosol)
   Genes: EC33884_RS07110 or WP_000211045.1

35. Dimethyl sulfoxide reductase (2-demethylmenaquinone), periplasmatic
   2-Demethylmenaquinol 8 [cytosol] + Dimethyl sulfoxide [periplasm] => 2-Demethylmenaquinone 8 [cytosol] + Dimethyl sulfide [periplasm] + H2O [periplasm]

36. Trimethylamine N-oxide reductase (demethylmenaquinol 8), EC 1.6.6.9
   2-Demethylmenaquinol 8 + H+ + Trimethylamine N-oxide => 2-Demethylmenaquinone 8 + H2O + trimethylamine  (cytosol)
   Genes: EC33884_RS08605 and (EC33884_RS08600 or EC33884_RS01930) and EC33884_RS08595

37. NADH dehydrogenase (ubiquinone-8 ), EC 1.6.5.3
   H+ + NADH + Ubiquinone-8 => NAD+ + Ubiquinol-8  (cytosol)
   Genes: WP_000211045.1 or EC33884_RS07110

38. NADH dehydrogenase (ubiquinone-8 & 3.5 protons), periplasmatic
   4.5 H+ [cytosol] + NADH [cytosol] + Ubiquinone-8 [cytosol] => 3.5 H+ [periplasm] + NAD+ [cytosol] + Ubiquinol-8 [cytosol]

39. Nitrate reductase (Ubiquinol-8), periplasmatic
   2 H+ [cytosol] + Nitrate [cytosol] + Ubiquinol-8 [cytosol] => H2O [cytosol] + 2 H+ [periplasm] + Nitrite [cytosol] + Ubiquinone-8 [cytosol]

40. Respiratory nitrate reductase, periplasmic (Ubiquinol), periplasmatic
   Nitrate [periplasm] + Ubiquinol-8 [cytosol] => H2O [periplasm] + Nitrite [periplasm] + Ubiquinone-8 [cytosol]

41. sn-glycerol 3-phosphate:quinone oxidoreductase
   Glycerol 3-phosphate + Chinone <=> Dihydroxyacetone phosphate + Hydroquinone  (cytosol)
   Genes: WP_000448115.1